GCA_000297775.1 (dienerlab/2026_strain_course): lipid IVA biosynthesis (generic)
Organism: an organism or community that the file does not name
3 reactions and 3 genes.

1. UDP-3-O-[(3R)-3-hydroxymyristoyl]-N-acetylglucosamine amidohydrolase, EC 3.5.1.108
   H2O + UDP-3-O-(beta-hydroxymyristoyl)-N-acetylglucosamine <-> Acetate + UDP-3-O-(beta-hydroxymyristoyl)-D-glucosamine  (cytosol)
   Genes: JH815518_1_54
   KEGG R04587; MetaNetX MNXR105110

2. UDP-2,3-bis(3-hydroxytetradecanoyl)glucosamine:2,3-bis-(3-hydroxytetradecanoyl)-alpha-D-glucosaminyl-1-phosphate 2,3-bis(3-hydroxytetradecanoyl)-glucosaminyltransferase, EC 2.4.1.182
   UDP-2,3-bis(3-hydroxytetradecanoyl)glucosamine + Lipid X <-> UDP + Lipid A disaccharide  (cytosol)
   Genes: JH815515_1_289
   KEGG R04606; MetaNetX MNXR101119

3. ATP:2,3,2',3'-tetrakis(3-hydroxytetradecanoyl)-D-glucosaminyl-beta-D-1,6-glucosaminyl-alpha-phosphate 4-O'-phosphotransferase, EC 2.7.1.130
   ATP + Lipid A disaccharide -> H+ + ADP + Lipid IV(A)  (cytosol)
   Genes: JH815517_1_21
   KEGG R04657; MetaNetX MNXR104762

Genes: JH815518_1_54, JH815515_1_289, JH815517_1_21